SRR9220420.asm1 (Gibbons-Lab/2021_microbiome_course_data): Lysine biosynthesis
Organism: an organism or community that the file does not name
4 reactions and 5 genes.
The model file names no subsystems; reactions are grouped by the subsystem or pathway that their identifiers have in BiGG, VMH, KEGG or MetaCyc, so a group may be only a fragment of its pathway.

- 2,3-Dihydrodipicolinate + H+ + NADH → NAD+ + 2,3,4,5-Tetrahydrodipicolinate in the cytosol. Dihydrodipicolinate reductase (NADH) reversible (EC 1.3.1.26), encoded by k141_63_16.
- Acetyl-CoA + H2O + 2,3,4,5-Tetrahydrodipicolinate ⇌ CoA + N-Acetyl-L-2-amino-6-oxopimelate in the cytosol. L-2,3,4,5-tetrahydrodipicolinate N2-acetyltransferase (EC 2.3.1.-, 2.3.1.89), encoded by k141_63_15.
- L-Glutamate + N-Acetyl-L-2-amino-6-oxopimelate ⇌ 2-Oxoglutarate + N6-Acetyl-LL-2,6-diaminoheptanedioate in the cytosol. E N-acetyl-L,L-diaminopimelate aminotransferase (EC 2.6.1.-), encoded by k141_25_65.
- H2O + N6-Acetyl-LL-2,6-diaminoheptanedioate ⇌ LL-2,6-Diaminoheptanedioate + Acetate in the cytosol. N-acetyl-L,L-diaminopimelate deacetylase (EC 3.5.1.47), encoded by k141_25_78 or k141_63_18.